Transport, periplasmatic in Klebsiella pneumoniae DMC0526 (part 1 of 3)
Subsystem of AGORA2 Klebsiella pneumoniae DMC0526, a genome-scale metabolic model of Klebsiella pneumoniae DMC0526, version 2.01. It holds 492 reactions.
Reactions are grouped by the subsystem they have in other AGORA2 strains.

reaction | equation | compartment | EC | gene rule | PMID
(S)-propane-1,2-diol diffusion extracellular to periplasm | (S)-propane-1,2-diol [extracellular] ⇌ (S)-propane-1,2-diol [periplasm] | several | - | - | -
S-Propane-1,2-diol facilitated transport, periplasmatic | (S)-propane-1,2-diol [periplasm] ⇌ (S)-propane-1,2-diol [cytoplasm] | several | - | - | -
Propane-1,3-diol diffusion extracellular to periplasm | Propane-1,3-diol [extracellular] ⇌ Propane-1,3-diol [periplasm] | several | - | - | -
1,3-propanediol transporter via diffusion, periplasmatic | Propane-1,3-diol [periplasm] ⇌ Propane-1,3-diol [cytoplasm] | several | - | - | -
1,5-Diaminopentane diffusion extracellular to periplasm | 1,5-Diaminopentane [extracellular] ⇌ 1,5-Diaminopentane [periplasm] | several | - | - | -
Lysine/Cadaverine antiporter, periplasmatic | 1,5-Diaminopentane [cytoplasm] + H+ [periplasm] + L-lysine [periplasm] ⇌ 1,5-Diaminopentane [periplasm] + H+ [cytoplasm] + L-lysine [cytoplasm] | several | - | - | -
L-lysine reversible transport via proton symport, periplasmatic | H+ [periplasm] + L-lysine [periplasm] ⇌ H+ [cytoplasm] + L-lysine [cytoplasm] | several | - | - | -
L-lysine transport out via proton antiport (cytoplasm to extracellular), periplasmatic | H+ [periplasm] + L-lysine [cytoplasm] → H+ [cytoplasm] + L-lysine [periplasm] | several | - | - | -
L-lysine diffusion extracellular to periplasm | L-lysine [extracellular] ⇌ L-lysine [periplasm] | several | - | - | -
1,5-Diaminopentane (cadaverine) export, periplasmatic | 1,5-Diaminopentane [cytoplasm] → 1,5-Diaminopentane [periplasm] | several | - | - | -
2-Demethylmenaquinone 8 diffusion extracellular to periplasm | 2-Demethylmenaquinone 8 [extracellular] ⇌ 2-Demethylmenaquinone 8 [periplasm] | several | - | - | -
2-Demethylmenaquinone 8 uptake via ABC transporter, periplasmatic | 2-Demethylmenaquinone 8 [periplasm] + ATP [cytoplasm] + H2O [cytoplasm] → 2-Demethylmenaquinone 8 [cytoplasm] + ADP [cytoplasm] + H+ [cytoplasm] + phosphate [cytoplasm] | several | - | - | -
2-Hydroxyphenylacetate diffusion extracellular to periplasm | 2-Hydroxyphenylacetate [extracellular] ⇌ 2-Hydroxyphenylacetate [periplasm] | several | - | - | -
2-Hydroxyphenylacetate transport in via proton symport reversible, periplasmatic | 2-Hydroxyphenylacetate [periplasm] + H+ [periplasm] ⇌ 2-Hydroxyphenylacetate [cytoplasm] + H+ [cytoplasm] | several | - | - | -
(3,4-dihydroxyphenyl)acetate diffusion extracellular to periplasm | (3,4-dihydroxyphenyl)acetate [extracellular] ⇌ (3,4-dihydroxyphenyl)acetate [periplasm] | several | - | - | -
(3,4-dihydroxyphenyl)acetate transport in via proton symport reversible, periplasmatic | (3,4-dihydroxyphenyl)acetate [periplasm] + H+ [periplasm] ⇌ (3,4-dihydroxyphenyl)acetate [cytoplasm] + H+ [cytoplasm] | several | - | - | -
L-dopa diffusion extracellular to periplasm | L-dopa [extracellular] ⇌ L-dopa [periplasm] | several | - | - | -
L-Dopa/Dopamine antiport, periplasmatic | L-dopa [periplasm] + Dopamine [cytoplasm] ⇌ L-dopa [cytoplasm] + Dopamine [periplasm] | several | - | - | -
Dopamine diffusion extracellular to periplasm | Dopamine [extracellular] ⇌ Dopamine [periplasm] | several | - | - | -
3-Hydroxyphenylacetate diffusion extracellular to periplasm | 3-Hydroxyphenylacetate [extracellular] ⇌ 3-Hydroxyphenylacetate [periplasm] | several | - | - | -
3-Hydroxyphenylacetate transport in via proton symport reversible, periplasmatic | 3-Hydroxyphenylacetate [periplasm] + H+ [periplasm] ⇌ 3-Hydroxyphenylacetate [cytoplasm] + H+ [cytoplasm] | several | - | - | -
4-Aminobutanoate diffusion extracellular to periplasm | 4-Aminobutanoate [extracellular] ⇌ 4-Aminobutanoate [periplasm] | several | - | - | -
Transport of 4-Aminobutyrate  via Proton Symport, Reversible, periplasmatic | 4-Aminobutanoate [periplasm] + H+ [periplasm] ⇌ 4-Aminobutanoate [cytoplasm] + H+ [cytoplasm] | several | - | - | -
(4-hydroxyphenyl)acetaldehyde diffusion extracellular to periplasm | (4-hydroxyphenyl)acetaldehyde [extracellular] ⇌ (4-hydroxyphenyl)acetaldehyde [periplasm] | several | - | - | -
(4-hydroxyphenyl)acetaldehyde transport in via proton symport reversible, periplasmatic | (4-hydroxyphenyl)acetaldehyde [periplasm] + H+ [periplasm] ⇌ (4-hydroxyphenyl)acetaldehyde [cytoplasm] + H+ [cytoplasm] | several | - | - | -
5-aminosalicylic acid (Mesalamine) diffusion extracellular to periplasm | 5-Aminosalicylic Acid (Mesalamine) [extracellular] ⇌ 5-Aminosalicylic Acid (Mesalamine) [periplasm] | several | - | - | -
5-aminosalicylic acid permease, periplasmatic | 5-Aminosalicylic Acid (Mesalamine) [periplasm] ⇌ 5-Aminosalicylic Acid (Mesalamine) [cytoplasm] | several | - | - | -
5-Fluorouracil diffusion extracellular to periplasm | 5-Fluorouracil [extracellular] ⇌ 5-Fluorouracil [periplasm] | several | - | - | -
5-Fluorouracil transport via Faciliated Diffusion, periplasmatic | 5-Fluorouracil [periplasm] ⇌ 5-Fluorouracil [cytoplasm] | several | - | - | -
7-Aminoclonazepam diffusion extracellular to periplasm | 7-Aminoclonazepam [extracellular] ⇌ 7-Aminoclonazepam [periplasm] | several | - | - | -
L-arabinitol diffusion extracellular to periplasm | L-arabinitol [extracellular] ⇌ L-arabinitol [periplasm] | several | - | - | -
L-Arabitol Transport in via Proton Symporter, periplasmatic | L-arabinitol [periplasm] + H+ [periplasm] ⇌ L-arabinitol [cytoplasm] + H+ [cytoplasm] | several | - | - | -
N-Acetyl-5-Aminosalicylic Acid permease, periplasmatic | N-Acetyl-5-Aminosalicylic Acid [cytoplasm] ⇌ N-Acetyl-5-Aminosalicylic Acid [periplasm] | several | - | - | -
N-Acetyl-5-Aminosalicylic Acid diffusion extracellular to periplasm | N-Acetyl-5-Aminosalicylic Acid [extracellular] ⇌ N-Acetyl-5-Aminosalicylic Acid [periplasm] | several | - | - | -
acetaldehyde diffusion extracellular to periplasm | Acetaldehyde [extracellular] ⇌ Acetaldehyde [periplasm] | several | - | - | -
Acetaldehyde Reversible Transport, periplasmatic | Acetaldehyde [periplasm] ⇌ Acetaldehyde [cytoplasm] | several | - | - | -
N-acetyl-D-glucosamine diffusion extracellular to periplasm | N-acetyl-D-glucosamine [extracellular] ⇌ N-acetyl-D-glucosamine [periplasm] | several | - | - | -
N-Acetyl-D-glucosamine transport via PEP:Pyr PTS, periplasmatic | N-acetyl-D-glucosamine [periplasm] + Phosphoenolpyruvate [cytoplasm] → N-acetyl-D-glucosamine 6-phosphate(2-) [cytoplasm] + Pyruvate [cytoplasm] | several | - | - | -
N-Acetylisoniazid permease, periplasmatic | N-Acetylisoniazid [cytoplasm] ⇌ N-Acetylisoniazid [periplasm] | several | - | - | -
N-Acetylisoniazid diffusion extracellular to periplasm | N-Acetylisoniazid [extracellular] ⇌ N-Acetylisoniazid [periplasm] | several | - | - | -
(R)-Acetoin diffusion extracellular to periplasm | (R)-Acetoin [extracellular] ⇌ (R)-Acetoin [periplasm] | several | - | - | -
R acetoin diffusion, periplasmatic | (R)-Acetoin [periplasm] ⇌ (R)-Acetoin [cytoplasm] | several | - | - | -
acetate diffusion extracellular to periplasm | Acetate [extracellular] ⇌ Acetate [periplasm] | several | - | - | -
acetate transporter, periplasmatic | Acetate [periplasm] ⇌ Acetate [cytoplasm] | several | - | - | -
Adenosine diffusion extracellular to periplasm | Adenosine [extracellular] ⇌ Adenosine [periplasm] | several | - | - | -
Adenosine Transport Cnt3, periplasmatic | Adenosine [periplasm] + H+ [periplasm] ⇌ Adenosine [cytoplasm] + H+ [cytoplasm] | several | - | - | -
Adenosylcobalamin diffusion extracellular to periplasm | Adenosylcobalamin [extracellular] ⇌ Adenosylcobalamin [periplasm] | several | - | - | -
Adenosylcobalamin transport via ABC system, periplasmatic | Adenosylcobalamin [periplasm] + ATP [cytoplasm] + H2O [cytoplasm] → Adenosylcobalamin [cytoplasm] + ADP [cytoplasm] + H+ [cytoplasm] + phosphate [cytoplasm] | several | - | - | -
Release of B12 by SIMPle Diffusion, periplasmatic | Adenosylcobalamin [cytoplasm] → Adenosylcobalamin [periplasm] | several | - | - | -
2-Oxoglutarate diffusion extracellular to periplasm | 2-Oxoglutarate [extracellular] ⇌ 2-Oxoglutarate [periplasm] | several | - | - | -
2-oxoglutarate reversible transport via symport, periplasmatic | 2-Oxoglutarate [periplasm] + H+ [periplasm] ⇌ 2-Oxoglutarate [cytoplasm] + H+ [cytoplasm] | several | - | - | -
L-alanyl-L-aspartate diffusion extracellular to periplasm | L-alanyl-L-aspartate [extracellular] ⇌ L-alanyl-L-aspartate [periplasm] | several | - | - | -
L-alanyl-L-aspartate transport via ABC system, periplasmatic | L-alanyl-L-aspartate [periplasm] + ATP [cytoplasm] + H2O [cytoplasm] → ADP [cytoplasm] + L-alanyl-L-aspartate [cytoplasm] + H+ [cytoplasm] + phosphate [cytoplasm] | several | - | - | -
L-alanyl-L-glutamine diffusion extracellular to periplasm | L-alanyl-L-glutamine [extracellular] ⇌ L-alanyl-L-glutamine [periplasm] | several | - | - | -
L-alanyl-L-glutamine transport via ABC system, periplasmatic | L-alanyl-L-glutamine [periplasm] + ATP [cytoplasm] + H2O [cytoplasm] → ADP [cytoplasm] + L-alanyl-L-glutamine [cytoplasm] + H+ [cytoplasm] + phosphate [cytoplasm] | several | - | - | -
L-alanyl-L-glutamate diffusion extracellular to periplasm | L-alanyl-L-glutamate [extracellular] ⇌ L-alanyl-L-glutamate [periplasm] | several | - | - | -
L-alanyl-L-glutamate transport via ABC system, periplasmatic | L-alanyl-L-glutamate [periplasm] + ATP [cytoplasm] + H2O [cytoplasm] → ADP [cytoplasm] + L-alanyl-L-glutamate [cytoplasm] + H+ [cytoplasm] + phosphate [cytoplasm] | several | - | - | -
L-alanylglycine diffusion extracellular to periplasm | L-alanylglycine [extracellular] ⇌ L-alanylglycine [periplasm] | several | - | - | -
L-alanylglycine transport via ABC system, periplasmatic | L-alanylglycine [periplasm] + ATP [cytoplasm] + H2O [cytoplasm] → ADP [cytoplasm] + L-alanylglycine [cytoplasm] + H+ [cytoplasm] + phosphate [cytoplasm] | several | - | - | -
L-alanyl-L-histidine diffusion extracellular to periplasm | L-alanyl-L-histidine [extracellular] ⇌ L-alanyl-L-histidine [periplasm] | several | - | - | -
L-alanyl-L-histidine transport via ABC system, periplasmatic | L-alanyl-L-histidine [periplasm] + ATP [cytoplasm] + H2O [cytoplasm] → ADP [cytoplasm] + L-alanyl-L-histidine [cytoplasm] + H+ [cytoplasm] + phosphate [cytoplasm] | several | - | - | -
L-alanyl-L-leucine diffusion extracellular to periplasm | L-alanyl-L-leucine [extracellular] ⇌ L-alanyl-L-leucine [periplasm] | several | - | - | -
L-alanyl-L-leucine transport via ABC system, periplasmatic | L-alanyl-L-leucine [periplasm] + ATP [cytoplasm] + H2O [cytoplasm] → ADP [cytoplasm] + L-alanyl-L-leucine [cytoplasm] + H+ [cytoplasm] + phosphate [cytoplasm] | several | - | - | -
L-alanyl-L-threonine diffusion extracellular to periplasm | L-alanyl-L-threonine [extracellular] ⇌ L-alanyl-L-threonine [periplasm] | several | - | - | -
L-alanyl-L-threonine transport via ABC system, periplasmatic | L-alanyl-L-threonine [periplasm] + ATP [cytoplasm] + H2O [cytoplasm] → ADP [cytoplasm] + L-alanyl-L-threonine [cytoplasm] + H+ [cytoplasm] + phosphate [cytoplasm] | several | - | - | -
D-alanine diffusion extracellular to periplasm | D-alanine [extracellular] ⇌ D-alanine [periplasm] | several | - | - | -
D-Alanine Transport via Proton Symport, periplasmatic | D-alanine [periplasm] + H+ [periplasm] ⇌ D-alanine [cytoplasm] + H+ [cytoplasm] | several | - | - | -
L-alanine diffusion extracellular to periplasm | L-alanine [extracellular] ⇌ L-alanine [periplasm] | several | - | - | -
Transport of Alanine via Pat4, periplasmatic | L-alanine [periplasm] ⇌ L-alanine [cytoplasm] | several | - | - | -
L-alanine transport in via proton symport, periplasmatic | L-alanine [periplasm] + H+ [periplasm] → L-alanine [cytoplasm] + H+ [cytoplasm] | several | - | - | -
Allantoin diffusion extracellular to periplasm | Allantoin [extracellular] ⇌ Allantoin [periplasm] | several | - | - | -
Allatoin transport in via proton symport, periplasmatic | Allantoin [periplasm] + H+ [periplasm] ⇌ Allantoin [cytoplasm] + H+ [cytoplasm] | several | - | - | -
7-Amino Nitrozepam diffusion extracellular to periplasm | 7-Amino Nitrozepam [extracellular] ⇌ 7-Amino Nitrozepam [periplasm] | several | - | - | -
Arabinotriose diffusion extracellular to periplasm | Arabinotriose [extracellular] ⇌ Arabinotriose [periplasm] | several | - | - | -
L-arabinose diffusion extracellular to periplasm | L-arabinose [extracellular] ⇌ L-arabinose [periplasm] | several | - | - | -
L-arabinose transport via ABC system, periplasmatic | L-arabinose [periplasm] + ATP [cytoplasm] + H2O [cytoplasm] → ADP [cytoplasm] + L-arabinose [cytoplasm] + H+ [cytoplasm] + phosphate [cytoplasm] | several | 3.6.3.17 | - | -
Arbutin diffusion extracellular to periplasm | Arbutin [extracellular] ⇌ Arbutin [periplasm] | several | - | - | -
arbutin transport via PEP:Pyr PTS, periplasmatic | Arbutin [periplasm] + Phosphoenolpyruvate [cytoplasm] → Arbutin 6-phosphate [cytoplasm] + Pyruvate [cytoplasm] | several | - | - | -
L-arginine diffusion extracellular to periplasm | L-arginine [extracellular] ⇌ L-arginine [periplasm] | several | - | - | -
Y+Lat2 Utilized Transport, periplasmatic | L-arginine [periplasm] + Ornithine [cytoplasm] ⇌ L-arginine [cytoplasm] + Ornithine [periplasm] | several | - | - | -
ornithine transport via ABC system, periplasmatic | ATP [cytoplasm] + H2O [cytoplasm] + Ornithine [periplasm] → ADP [cytoplasm] + H+ [cytoplasm] + Ornithine [cytoplasm] + phosphate [cytoplasm] | several | 3.6.3.21 | - | -
Ornithine diffusion extracellular to periplasm | Ornithine [extracellular] ⇌ Ornithine [periplasm] | several | - | - | -
arsenite diffusion extracellular to periplasm | arsenite [extracellular] ⇌ arsenite [periplasm] | several | - | - | -
arsenite transport via diffusion, periplasmatic | arsenite [periplasm] ⇌ arsenite [cytoplasm] | several | - | - | -
arsenate diffusion extracellular to periplasm | arsenate [extracellular] ⇌ arsenate [periplasm] | several | - | - | -
Arsenate transport via permease, periplasmatic | arsenate [periplasm] ⇌ arsenate [cytoplasm] | several | - | - | -
L-aspartate diffusion extracellular to periplasm | L-aspartate [extracellular] ⇌ L-aspartate [periplasm] | several | - | - | -
L-aspartate transport via ABC system, periplasmatic | L-aspartate [periplasm] + ATP [cytoplasm] + H2O [cytoplasm] → ADP [cytoplasm] + L-aspartate [cytoplasm] + H+ [cytoplasm] + phosphate [cytoplasm] | several | 3.6.3.21 | - | -
Aspartate transport via proton symport (2 H) irreversible, periplasmatic | L-aspartate [periplasm] + 2 H+ [periplasm] → L-aspartate [cytoplasm] + 2 H+ [cytoplasm] | several | - | - | -
L-asparate transport via proton symport (3 H), periplasmatic | L-aspartate [periplasm] + 3 H+ [periplasm] → L-aspartate [cytoplasm] + 3 H+ [cytoplasm] | several | - | - | -
(R)-3-hydroxybutyrate diffusion extracellular to periplasm | (R)-3-hydroxybutyrate [extracellular] ⇌ (R)-3-hydroxybutyrate [periplasm] | several | - | - | -
Transport of (R)-3-hydroxybutanoate [extraorganism-cytosol](passive), periplasmatic | (R)-3-hydroxybutyrate [periplasm] ⇌ (R)-3-hydroxybutyrate [cytoplasm] | several | - | - | -
R 2 3 Butanediol diffusion extracellular to periplasm | R R 2 3 Butanediol [extracellular] ⇌ R R 2 3 Butanediol [periplasm] | several | - | - | -
R R butanediol transport inout via diffusion reversible, periplasmatic | R R 2 3 Butanediol [cytoplasm] ⇌ R R 2 3 Butanediol [periplasm] | several | - | - | -
butanesulfonate diffusion extracellular to periplasm | butanesulfonate [extracellular] ⇌ butanesulfonate [periplasm] | several | - | - | -
butanesulfonate transport via ABC system, periplasmatic | ATP [cytoplasm] + butanesulfonate [periplasm] + H2O [cytoplasm] → ADP [cytoplasm] + butanesulfonate [cytoplasm] + H+ [cytoplasm] + phosphate [cytoplasm] | several | - | - | -
Benzamide transport via proton symport, periplasm | Benzamide [periplasm] + H+ [periplasm] ⇌ Benzamide [cytoplasm] + H+ [cytoplasm] | several | - | - | -
beta-glucuronidase reaction product export Benzoate, periplasmatic | benzoate [cytoplasm] → benzoate [periplasm] | several | - | - | -
benzoate diffusion extracellular to periplasm | benzoate [extracellular] ⇌ benzoate [periplasm] | several | - | - | -
chenodeoxycholate diffusion extracellular to periplasm | chenodeoxycholate [extracellular] ⇌ chenodeoxycholate [periplasm] | several | - | - | -
calcium(2+) diffusion extracellular to periplasm | calcium(2+) [extracellular] ⇌ calcium(2+) [periplasm] | several | 3.6.3.8 | - | -
Calcium transport via proton antiport, irreversible, periplasmatic | calcium(2+) [periplasm] + H+ [cytoplasm] → calcium(2+) [cytoplasm] + H+ [periplasm] | several | - | - | -
Cob(I)alamin diffusion extracellular to periplasm | Cob(I)alamin [extracellular] ⇌ Cob(I)alamin [periplasm] | several | - | - | -
Cob(1)alamin transport via ABC system, periplasmatic | ATP [cytoplasm] + Cob(I)alamin [periplasm] + H2O [cytoplasm] → ADP [cytoplasm] + Cob(I)alamin [cytoplasm] + H+ [cytoplasm] + phosphate [cytoplasm] | several | 3.6.3.33 | - | -
Cobalamin secretion, periplasmatic | Cob(I)alamin [cytoplasm] → Cob(I)alamin [periplasm] | several | - | - | -
Cob(II)alamin diffusion extracellular to periplasm | Cob(II)alamin [extracellular] ⇌ Cob(II)alamin [periplasm] | several | - | - | -
Cob(II)alamin transport via ABC system, periplasmatic | ATP [cytoplasm] + Cob(II)alamin [periplasm] + H2O [cytoplasm] → ADP [cytoplasm] + Cob(II)alamin [cytoplasm] + H+ [cytoplasm] + phosphate [cytoplasm] | several | - | - | -
cadmium transport out via ABC system, periplasmatic | ATP [cytoplasm] + Cadmium [cytoplasm] + H2O [cytoplasm] → ADP [cytoplasm] + Cadmium [periplasm] + H+ [cytoplasm] + phosphate [cytoplasm] | several | - | - | -
Cadmium diffusion extracellular to periplasm | Cadmium [extracellular] ⇌ Cadmium [periplasm] | several | - | - | -
cellobiose diffusion extracellular to periplasm | cellobiose [extracellular] ⇌ cellobiose [periplasm] | several | - | - | -
cellobiose transport via PEPPyr PTS, periplasmatic | cellobiose [periplasm] + Phosphoenolpyruvate [cytoplasm] → 6-Phospho-beta-D-glucosyl-(1,4)-D-glucose [cytoplasm] + Pyruvate [cytoplasm] | several | - | - | -
L-cysteinylglycine diffusion extracellular to periplasm | L-cysteinylglycine [extracellular] ⇌ L-cysteinylglycine [periplasm] | several | - | - | -
L-cysteinylglycine transport via ABC system, periplasmatic | ATP [cytoplasm] + L-cysteinylglycine [periplasm] + H2O [cytoplasm] → ADP [cytoplasm] + L-cysteinylglycine [cytoplasm] + H+ [cytoplasm] + phosphate [cytoplasm] | several | - | - | -
Chloramphenicol diffusion extracellular to periplasm | Chloramphenicol [extracellular] ⇌ Chloramphenicol [periplasm] | several | - | - | -
Cholate diffusion extracellular to periplasm | Cholate [extracellular] ⇌ Cholate [periplasm] | several | - | - | -
Choline diffusion extracellular to periplasm | Choline [extracellular] ⇌ Choline [periplasm] | several | - | - | -
choline transport via proton symport, reversible, periplasmatic | Choline [periplasm] + H+ [periplasm] ⇌ Choline [cytoplasm] + H+ [cytoplasm] | several | - | - | -
Citrate diffusion extracellular to periplasm | Citrate [extracellular] ⇌ Citrate [periplasm] | several | - | - | -
citrate transport in via proton symport, periplasmatic | Citrate [periplasm] + H+ [periplasm] → Citrate [cytoplasm] + H+ [cytoplasm] | several | - | - | -
iron (III) dicitrate transport via ABC system, periplasmatic | ATP [cytoplasm] + 2 Citrate [periplasm] + Fe3+ [periplasm] + H2O [cytoplasm] → ADP [cytoplasm] + 2 Citrate [cytoplasm] + Fe3+ [cytoplasm] + H+ [cytoplasm] + phosphate [cytoplasm] | several | - | - | -
Chloride diffusion extracellular to periplasm | Chloride [extracellular] ⇌ Chloride [periplasm] | several | - | - | -
Major Facilitator(MFS) TCDB:2.A.1.14.6, periplasmatic | Chloride [periplasm] ⇌ Chloride [cytoplasm] | several | - | - | -
carbon dioxide diffusion extracellular to periplasm | CO2 [extracellular] ⇌ CO2 [periplasm] | several | - | - | -
CO2 Transporter via Diffusion, periplasmatic | CO2 [periplasm] ⇌ CO2 [cytoplasm] | several | - | - | -
Co2+ diffusion extracellular to periplasm | Co2+ [extracellular] ⇌ Co2+ [periplasm] | several | - | - | -
cobalt transport in/out via permease (no H+), periplasmatic | Co2+ [cytoplasm] ⇌ Co2+ [periplasm] | several | - | - | -
cytosine diffusion extracellular to periplasm | cytosine [extracellular] ⇌ cytosine [periplasm] | several | - | - | -
cytosine transport in via proton symport, periplasmatic | cytosine [periplasm] + H+ [periplasm] → cytosine [cytoplasm] + H+ [cytoplasm] | several | - | - | -
Cu2+ diffusion extracellular to periplasm | Cu2+ [extracellular] ⇌ Cu2+ [periplasm] | several | - | - | -
Copper transport via ABC system, periplasmatic | ATP [cytoplasm] + Cu2+ [periplasm] + H2O [cytoplasm] → ADP [cytoplasm] + Cu2+ [cytoplasm] + H+ [cytoplasm] + phosphate [cytoplasm] | several | - | - | -
Copper export via ATPase, periplasmatic | ATP [cytoplasm] + Cu2+ [cytoplasm] + H2O [cytoplasm] → ADP [cytoplasm] + Cu2+ [periplasm] + H+ [cytoplasm] + phosphate [cytoplasm] | several | - | - | -
Cytidine diffusion extracellular to periplasm | Cytidine [extracellular] ⇌ Cytidine [periplasm] | several | - | - | -
Cytidine Transport in via Proton Symport, Reversible, periplasmatic | Cytidine [periplasm] + H+ [periplasm] ⇌ Cytidine [cytoplasm] + H+ [cytoplasm] | several | - | - | -
Clonazepam diffusion extracellular to periplasm | Clonazepam [extracellular] ⇌ Clonazepam [periplasm] | several | - | - | -
diacetyl transport out via proton antiport, periplasmatic | Diacetyl [cytoplasm] + H+ [periplasm] → Diacetyl [periplasm] + H+ [cytoplasm] | several | - | - | -
Diacetyl diffusion extracellular to periplasm | Diacetyl [extracellular] ⇌ Diacetyl [periplasm] | several | - | - | -
2-deoxyadenosine diffusion extracellular to periplasm | 2-deoxyadenosine [extracellular] ⇌ 2-deoxyadenosine [periplasm] | several | - | - | -
deoxyadenosine transport in via proton symport reversible, periplasmatic | 2-deoxyadenosine [periplasm] + H+ [periplasm] ⇌ 2-deoxyadenosine [cytoplasm] + H+ [cytoplasm] | several | - | - | -
deoxycholic acid diffusion extracellular to periplasm | deoxycholic acid [extracellular] ⇌ deoxycholic acid [periplasm] | several | - | - | -
Deoxycytidine diffusion extracellular to periplasm | Deoxycytidine [extracellular] ⇌ Deoxycytidine [periplasm] | several | - | - | -
deoxycytidine transport in via proton symport reversible, periplasmatic | Deoxycytidine [periplasm] + H+ [periplasm] ⇌ Deoxycytidine [cytoplasm] + H+ [cytoplasm] | several | - | - | -
Gemcitabine diffusion extracellular to periplasm | Gemcitabine [extracellular] ⇌ Gemcitabine [periplasm] | several | - | - | -
Cytidine Deaminase (Gemcitabine), periplasmatic | Gemcitabine + H2O + H+ → 2,2-Difluorodeoxyuridine + Ammonium | periplasm | - | - | -
2,2-Difluorodeoxyuridine diffusion extracellular to periplasm | 2,2-Difluorodeoxyuridine [extracellular] ⇌ 2,2-Difluorodeoxyuridine [periplasm] | several | - | - | -
glycochenodeoxycholate diffusion extracellular to periplasm | glycochenodeoxycholate [extracellular] ⇌ glycochenodeoxycholate [periplasm] | several | - | - | -
Deoxyguanosine diffusion extracellular to periplasm | Deoxyguanosine [extracellular] ⇌ Deoxyguanosine [periplasm] | several | - | - | -
deoxyguanosine transport in via proton symport, periplasmatic | Deoxyguanosine [periplasm] + H+ [periplasm] → Deoxyguanosine [cytoplasm] + H+ [cytoplasm] | several | - | - | -
2,3-dihydroxicinnamic acid diffusion extracellular to periplasm | 2,3-dihydroxicinnamic acid [extracellular] ⇌ 2,3-dihydroxicinnamic acid [periplasm] | several | - | - | -
2,3-dihydroxicinnamic acid transport in via proton symport reversible, periplasmatic | 2,3-dihydroxicinnamic acid [periplasm] + H+ [periplasm] ⇌ 2,3-dihydroxicinnamic acid [cytoplasm] + H+ [cytoplasm] | several | - | - | -
3-(2,3-Dihydroxyphenyl)propanoate diffusion extracellular to periplasm | 3-(2,3-Dihydroxyphenyl)propanoate [extracellular] ⇌ 3-(2,3-Dihydroxyphenyl)propanoate [periplasm] | several | - | - | -
3-(2,3-Dihydroxyphenyl)propanoate transport in via proton symport reversible, periplasmatic | 3-(2,3-Dihydroxyphenyl)propanoate [periplasm] + H+ [periplasm] ⇌ 3-(2,3-Dihydroxyphenyl)propanoate [cytoplasm] + H+ [cytoplasm] | several | - | - | -
Deoxyinosine diffusion extracellular to periplasm | Deoxyinosine [extracellular] ⇌ Deoxyinosine [periplasm] | several | - | - | -
deoxyinosine transport in via proton symport, periplasmatic | Deoxyinosine [periplasm] + H+ [periplasm] → Deoxyinosine [cytoplasm] + H+ [cytoplasm] | several | - | - | -
Dimethyl sulfoxide diffusion extracellular to periplasm | Dimethyl sulfoxide [extracellular] ⇌ Dimethyl sulfoxide [periplasm] | several | - | - | -
Dimethyl sulfide diffusion extracellular to periplasm | Dimethyl sulfide [extracellular] ⇌ Dimethyl sulfide [periplasm] | several | - | - | -
2-deoxy-D-ribose diffusion extracellular to periplasm | 2-deoxy-D-ribose [extracellular] ⇌ 2-deoxy-D-ribose [periplasm] | several | - | - | -
Deoxyribose transport via ABC system, periplasmatic | ATP [cytoplasm] + 2-deoxy-D-ribose [periplasm] + H2O [cytoplasm] → ADP [cytoplasm] + 2-deoxy-D-ribose [cytoplasm] + H+ [cytoplasm] + phosphate [cytoplasm] | several | - | - | -
Deoxyuridine diffusion extracellular to periplasm | Deoxyuridine [extracellular] ⇌ Deoxyuridine [periplasm] | several | - | - | -
deoxyuridine transport in via proton symport, periplasmatic | Deoxyuridine [periplasm] + H+ [periplasm] → Deoxyuridine [cytoplasm] + H+ [cytoplasm] | several | - | - | -
etha[c] diffusion extracellular to periplasm | Ethanolamine [extracellular] ⇌ Ethanolamine [periplasm] | several | - | - | -
Ethanolamine transport in via proton symport, periplasmatic | Ethanolamine [periplasm] + H+ [periplasm] → Ethanolamine [cytoplasm] + H+ [cytoplasm] | several | - | - | -
ethanesulfonate diffusion extracellular to periplasm | ethanesulfonate [extracellular] ⇌ ethanesulfonate [periplasm] | several | - | - | -
ethanesulfonate transport via ABC system, periplasmatic | ATP [cytoplasm] + ethanesulfonate [periplasm] + H2O [cytoplasm] → ADP [cytoplasm] + ethanesulfonate [cytoplasm] + H+ [cytoplasm] + phosphate [cytoplasm] | several | - | - | -
ethanol diffusion extracellular to periplasm | Ethanol [extracellular] ⇌ Ethanol [periplasm] | several | - | - | -
ethanol reversible transport via proton symport, periplasmatic | Ethanol [periplasm] + H+ [periplasm] ⇌ Ethanol [cytoplasm] + H+ [cytoplasm] | several | - | - | -